(5Z)-dodecenoate biosynthesis I in Nostoc punctiforme
Subsystem of Nostoc-punctiforme (paromita98/RECONSTRUCTION-OF-GENOME-SCALE-METABOLIC-MODEL), a genome-scale metabolic model of Nostoc punctiforme. It holds 57 reactions and 9 genes.

1. Dodecanoyl-[acyl-carrier protein]:malonyl-CoA C-acyltransferase(decarboxylating, oxoacyl- and enoyl-reducing), EC 2.3.1.86
   H+ + NADH + (2E)-Dodecenoyl-[acp] -> NAD + Dodecanoyl-ACP  (cytosol)
   Genes: NC_010628_1_2510879_2509419 or NC_010628_1_6814523_6813759 or NC_010628_1_7824676_7826193

2. dodecanoyl-[acyl-carrier-protein]:malonyl-[acyl-carrier-protein] C-acyltransferase (decarboxylating), EC 2.3.1.179, 2.3.1.41
   H+ + Dodecanoyl-ACP + Malonyl-acyl-carrierprotein- -> CO2 + 3-oxotetradecanoyl-acp + ACP  (cytosol)
   Genes: NC_010628_1_144426_145388 or NC_010628_1_2510879_2509419 or NC_010628_1_2513882_2512920 or NC_010628_1_2515293_2514070 or NC_010628_1_4586763_4587887 or NC_010628_1_5668070_5666844 or NC_010628_1_7824676_7826193

3. (3R)-3-Hydroxytetradecanoyl-[acyl-carrier-protein]:NADP+ oxidoreductase, EC 2.3.1.86
   NADP + HMA <-> H+ + NADPH + 3-oxotetradecanoyl-acp  (cytosol)
   Genes: NC_010628_1_2510879_2509419 or NC_010628_1_2895651_2896391 or NC_010628_1_7824676_7826193

4. (3R)-3-Hydroxybutanoyl-[acyl-carrier-protein] hydro-lyase, EC 4.2.1.59, 4.2.1.58, 4.2.1.60, 4.2.1.61
   (R)-3-Hydroxybutanoyl-[acyl-carrier protein] -> H2O + But-2-enoyl-[acyl-carrier protein]  (cytosol)

5. Butyryl-[acyl-carrier protein]:malonyl-CoA C-acyltransferase(decarboxylating, oxoacyl- and enoyl-reducing), EC 2.3.1.86
   H+ + NADH + But-2-enoyl-[acyl-carrier protein] -> NAD + Butyryl-ACP  (cytosol)
   Genes: NC_010628_1_2510879_2509419 or NC_010628_1_6814523_6813759 or NC_010628_1_7824676_7826193

6. butyryl-[acyl-carrier protein]:malonyl-[acyl-carrier-protein] C-acyltransferase (decarboxylating), EC 2.3.1.179, 2.3.1.41
   H+ + Butyryl-ACP + Malonyl-acyl-carrierprotein- -> CO2 + 3-Oxohexanoyl-[acp] + ACP  (cytosol)
   Genes: NC_010628_1_144426_145388 or NC_010628_1_2510879_2509419 or NC_010628_1_2513882_2512920 or NC_010628_1_2515293_2514070 or NC_010628_1_4586763_4587887 or NC_010628_1_5668070_5666844 or NC_010628_1_7824676_7826193

7. (3R)-3-Hydroxyhexanoyl-[acyl-carrier-protein]:NADP+ oxidoreductase, EC 2.3.1.86
   NADP + D-3-Hydroxyhexanoyl-[acp] <-> H+ + NADPH + 3-Oxohexanoyl-[acp]  (cytosol)
   Genes: NC_010628_1_2510879_2509419 or NC_010628_1_2895651_2896391 or NC_010628_1_7824676_7826193

8. 3-hydroxyacyl-[acyl-carrier-protein] dehydratase (n-C4:0), EC 4.2.1.59, 4.2.1.58, 4.2.1.60, 4.2.1.61
   (R)-3-Hydroxyacyl-[acyl-carrier protein] <-> H2O + But-2-enoyl-[acyl-carrier protein]  (cytosol)

9. (3R)-3-Hydroxybutanoyl-[acyl-carrier-protein] hydro-lyase, EC 2.3.1.86
   D-3-Hydroxyhexanoyl-[acp] <-> H2O + (2E)-Hexenoyl-[acp]  (cytosol)
   Genes: NC_010628_1_2510879_2509419 or NC_010628_1_7824676_7826193

10. Hexanoyl-[acyl-carrier protein]:malonyl-CoA C-acyltransferase(decarboxylating, oxoacyl- and enoyl-reducing), EC 2.3.1.86
   H+ + NADH + (2E)-Hexenoyl-[acp] -> NAD + Hexanoyl-ACP  (cytosol)
   Genes: NC_010628_1_2510879_2509419 or NC_010628_1_6814523_6813759 or NC_010628_1_7824676_7826193

11. hexanoyl-[acyl-carrier protein]:malonyl-[acyl-carrier-protein] C-acyltransferase (decarboxylating), EC 2.3.1.179, 2.3.1.41
   H+ + Hexanoyl-ACP + Malonyl-acyl-carrierprotein- -> CO2 + 3-oxooctanoyl-acp + ACP  (cytosol)
   Genes: NC_010628_1_144426_145388 or NC_010628_1_2510879_2509419 or NC_010628_1_2513882_2512920 or NC_010628_1_2515293_2514070 or NC_010628_1_4586763_4587887 or NC_010628_1_5668070_5666844 or NC_010628_1_7824676_7826193

12. (3R)-3-Hydroxyoctanoyl-[acyl-carrier-protein]:NADP+ oxidoreductase, EC 2.3.1.86
   NADP + (R)-3-Hydroxyoctanoyl-[acyl-carrier protein] <-> H+ + NADPH + 3-oxooctanoyl-acp  (cytosol)
   Genes: NC_010628_1_2510879_2509419 or NC_010628_1_2895651_2896391 or NC_010628_1_7824676_7826193

13. (3R)-3-Hydroxypalmitoyl-[acyl-carrier-protein] hydro-lyase, EC 2.3.1.86
   R-3-hydroxypalmitoyl-acyl-carrierprotein- <-> H2O + (2E)-Hexadecenoyl-[acp]  (cytosol)
   Genes: NC_010628_1_2510879_2509419 or NC_010628_1_7824676_7826193

14. Hexadecanoyl-[acyl-carrier protein]:malonyl-CoA C-acyltransferase(decarboxylating, oxoacyl- and enoyl-reducing), EC 2.3.1.86
   H+ + NADH + (2E)-Hexadecenoyl-[acp] -> NAD + hexadecanoyl-acp  (cytosol)
   Genes: NC_010628_1_2510879_2509419 or NC_010628_1_6814523_6813759 or NC_010628_1_7824676_7826193

15. trans hexadecenoyl-[acp] reductase, EC 1.3.1.9
   H+ + NADH + (2E)-Hexadecenoyl-[acp] -> NAD + Palmitoyl-ACP  (cytosol)
   Genes: NC_010628_1_6814523_6813759

16. 3-oxoacyl-[acyl-carrier-protein] synthase (n-C18:0), EC 2.3.1.179, 2.3.1.41
   H+ + Malonyl-acyl-carrierprotein- + Palmitoyl-ACP -> CO2 + ACP + 3-Oxooctadecanoyl-[acyl-carrier protein]  (cytosol)
   Genes: NC_010628_1_2515293_2514070 or NC_010628_1_4586763_4587887 or NC_010628_1_5668070_5666844

17. 3-oxoacyl-[acyl-carrier-protein] reductase (n-C18:0), EC 1.1.1.100
   H+ + NADPH + 3-Oxooctadecanoyl-[acyl-carrier protein] <-> NADP + R-3-Hydroxyoctadecanoyl-acyl-carrierprotein-  (cytosol)
   Genes: NC_010628_1_2895651_2896391

18. 3-hydroxyacyl-[acyl-carrier-protein] dehydratase (n-C18:0), EC 4.2.1.59, 4.2.1.58, 4.2.1.60, 4.2.1.61
   R-3-Hydroxyoctadecanoyl-acyl-carrierprotein- -> H2O + trans-octadec-2-enoyl-[acyl-carrier protein]  (cytosol)

19. (3R)-3-Hydroxybutanoyl-[acyl-carrier-protein] hydro-lyase, EC 2.3.1.86
   (R)-3-Hydroxyoctanoyl-[acyl-carrier protein] -> H2O + (2E)-Octenoyl-[acp]  (cytosol)
   Genes: NC_010628_1_2510879_2509419 or NC_010628_1_7824676_7826193

20. Octanoyl-[acyl-carrier protein]:malonyl-CoA C-acyltransferase(decarboxylating, oxoacyl- and enoyl-reducing), EC 2.3.1.86
   H+ + NADH + (2E)-Octenoyl-[acp] -> NAD + Octanoyl-ACP  (cytosol)
   Genes: NC_010628_1_2510879_2509419 or NC_010628_1_6814523_6813759 or NC_010628_1_7824676_7826193

21. Octanoyl-[acyl-carrier protein]:malonyl-[acyl-carrier-protein] C-acyltransferase (decarboxylating), EC 2.3.1.179, 2.3.1.41
   H+ + Octanoyl-ACP + Malonyl-acyl-carrierprotein- -> CO2 + 3-oxodecanoyl-acp + ACP  (cytosol)
   Genes: NC_010628_1_144426_145388 or NC_010628_1_2510879_2509419 or NC_010628_1_2513882_2512920 or NC_010628_1_2515293_2514070 or NC_010628_1_4586763_4587887 or NC_010628_1_5668070_5666844 or NC_010628_1_7824676_7826193

22. (3R)-3-Hydroxydecanoyl-[acyl-carrier-protein]:NADP+ oxidoreductase, EC 2.3.1.86
   H+ + NADPH + 3-oxodecanoyl-acp -> NADP + (R)-3-Hydroxydecanoyl-[acyl-carrier protein]  (cytosol)
   Genes: NC_010628_1_2510879_2509419 or NC_010628_1_2895651_2896391 or NC_010628_1_7824676_7826193

23. (3R)-3-Hydroxybutanoyl-[acyl-carrier-protein] hydro-lyase, EC 2.3.1.86
   (R)-3-Hydroxydecanoyl-[acyl-carrier protein] <-> H2O + (2E)-Decenoyl-[acp]  (cytosol)
   Genes: NC_010628_1_2510879_2509419 or NC_010628_1_7824676_7826193

24. Decanoyl-[acyl-carrier protein]:malonyl-CoA C-acyltransferase(decarboxylating, oxoacyl- and enoyl-reducing), EC 2.3.1.86
   H+ + NADH + (2E)-Decenoyl-[acp] -> NAD + Decanoyl-ACP  (cytosol)
   Genes: NC_010628_1_2510879_2509419 or NC_010628_1_6814523_6813759 or NC_010628_1_7824676_7826193

25. Decanoyl-[acyl-carrier protein]:malonyl-[acyl-carrier-protein] C-acyltransferase (decarboxylating), EC 2.3.1.179, 2.3.1.41
   H+ + Decanoyl-ACP + Malonyl-acyl-carrierprotein- -> CO2 + 3-oxododecanoyl-acp + ACP  (cytosol)
   Genes: NC_010628_1_144426_145388 or NC_010628_1_2510879_2509419 or NC_010628_1_2513882_2512920 or NC_010628_1_2515293_2514070 or NC_010628_1_4586763_4587887 or NC_010628_1_5668070_5666844 or NC_010628_1_7824676_7826193

26. (3R)-3-Hydroxydodecanoyl-[acyl-carrier-protein]:NADP+ oxidoreductase, EC 2.3.1.86
   NADP + D-3-Hydroxydodecanoyl-[acp] <-> H+ + NADPH + 3-oxododecanoyl-acp  (cytosol)
   Genes: NC_010628_1_2510879_2509419 or NC_010628_1_2895651_2896391 or NC_010628_1_7824676_7826193

27. (3R)-3-Hydroxypalmitoyl-[acyl-carrier-protein] hydro-lyase, EC 2.3.1.86
   HMA <-> H2O + (2E)-Tetradecenoyl-[acp]  (cytosol)
   Genes: NC_010628_1_2510879_2509419 or NC_010628_1_7824676_7826193

28. Tetradecanoyl-[acyl-carrier protein]:malonyl-CoA C-acyltransferase(decarboxylating, oxoacyl- and enoyl-reducing), EC 2.3.1.86
   H+ + NADH + (2E)-Tetradecenoyl-[acp] -> NAD + Myristoyl-ACP  (cytosol)
   Genes: NC_010628_1_2510879_2509419 or NC_010628_1_6814523_6813759 or NC_010628_1_7824676_7826193

29. Tetradecanoyl-[acyl-carrier protein]:malonyl-[acyl-carrier-protein] C-acyltransferase (decarboxylating), EC 2.3.1.179, 2.3.1.41
   H+ + Myristoyl-ACP + Malonyl-acyl-carrierprotein- -> CO2 + 3-oxohexadecanoyl-acp + ACP  (cytosol)
   Genes: NC_010628_1_144426_145388 or NC_010628_1_2510879_2509419 or NC_010628_1_2513882_2512920 or NC_010628_1_2515293_2514070 or NC_010628_1_4586763_4587887 or NC_010628_1_5668070_5666844 or NC_010628_1_7824676_7826193

30. (3R)-3-Hydroxypalmitoyl-[acyl-carrier-protein]:NADP+ oxidoreductase, EC 2.3.1.86
   NADP + R-3-hydroxypalmitoyl-acyl-carrierprotein- <-> H+ + NADPH + 3-oxohexadecanoyl-acp  (cytosol)
   Genes: NC_010628_1_2510879_2509419 or NC_010628_1_2895651_2896391 or NC_010628_1_7824676_7826193

31. (3R)-3-Hydroxybutanoyl-[acyl-carrier protein]:NADP+ oxidoreductase, EC 2.3.1.86
   NADP + (R)-3-Hydroxybutanoyl-[acyl-carrier protein] <-> H+ + NADPH + Acetoacetyl-ACP  (cytosol)
   Genes: NC_010628_1_2510879_2509419 or NC_010628_1_2895651_2896391 or NC_010628_1_7824676_7826193

32. acyl-[acyl-carrier-protein]:NAD+ oxidoreductase, EC 1.3.1.9
   H+ + NADH + trans-2,3-Dehydroacyl-[acyl-carrier protein] -> NAD + Acyl-[acyl-carrier protein]  (cytosol)
   Genes: NC_010628_1_6814523_6813759

33. (3R)-3-Hydroxypalmitoyl-[acyl-carrier protein] hydro-lyase, EC 4.2.1.59, 4.2.1.58, 4.2.1.60, 4.2.1.61
   R-3-hydroxypalmitoyl-acyl-carrierprotein- <-> H2O + 2-Hexadecenoyl-[acyl-carrier protein]  (cytosol)

34. rxn07579, EC 1.3.1.9
   H+ + NADH + (2E)-Octadecenoyl-[acp] -> NAD + Stearoyl-[acyl-carrier protein]  (cytosol)
   Genes: NC_010628_1_6814523_6813759

35. 3-oxoacyl-[acyl-carrier-protein] synthase (n-C12:1), EC 2.3.1.179, 2.3.1.41
   H+ + Malonyl-acyl-carrierprotein- + cis-dec-3-enoyl-[acyl-carrier protein] -> CO2 + ACP + 3-oxo-cis-dodec-5-enoyl-[acyl-carrier protein]  (cytosol)
   Genes: NC_010628_1_2515293_2514070 or NC_010628_1_4586763_4587887 or NC_010628_1_5668070_5666844

36. 3-oxoacyl-[acyl-carrier-protein] reductase (n-C12:1), EC 1.1.1.100
   H+ + NADPH + 3-oxo-cis-dodec-5-enoyl-[acyl-carrier protein] <-> NADP + (R)-3-hydroxy-cis-dodec-5-enoyl-[acyl-carrier protein]  (cytosol)
   Genes: NC_010628_1_2895651_2896391

37. 3-hydroxyacyl-[acyl-carrier-protein] dehydratase (n-C12:1), EC 4.2.1.59, 4.2.1.58, 4.2.1.60, 4.2.1.61
   (R)-3-hydroxy-cis-dodec-5-enoyl-[acyl-carrier protein] -> H2O + trans-3-cis-5-dodecenoyl-[acyl-carrier protein]  (cytosol)

38. enoyl-[acyl-carrier-protein] reductase (NADH) (n-C12:1), EC 1.3.1.9
   H+ + NADH + trans-3-cis-5-dodecenoyl-[acyl-carrier protein] <-> NAD + cis-dodec-5-enoyl-[acyl-carrier protein]  (cytosol)
   Genes: NC_010628_1_6814523_6813759

39. 3-oxoacyl-[acyl-carrier-protein] synthase (n-C14:1), EC 2.3.1.179, 2.3.1.41
   H+ + Malonyl-acyl-carrierprotein- + cis-dodec-5-enoyl-[acyl-carrier protein] -> CO2 + ACP + 3-oxo-cis-myristol-7-eoyl-[acyl-carrier protein]  (cytosol)
   Genes: NC_010628_1_2515293_2514070 or NC_010628_1_4586763_4587887 or NC_010628_1_5668070_5666844

40. 3-oxoacyl-[acyl-carrier-protein] reductase (n-C14:1), EC 1.1.1.100
   H+ + NADPH + 3-oxo-cis-myristol-7-eoyl-[acyl-carrier protein] <-> NADP + (R)-3-hydroxy-cis-myristol-7-eoyl-[acyl-carrier protein]  (cytosol)
   Genes: NC_010628_1_2895651_2896391

41. 3-hydroxyacyl-[acyl-carrier-protein] dehydratase (n-C14:1), EC 4.2.1.59, 4.2.1.58, 4.2.1.60, 4.2.1.61
   (R)-3-hydroxy-cis-myristol-7-eoyl-[acyl-carrier protein] -> H2O + trans-3-cis-7-myristoleoyl-[acyl-carrier protein]  (cytosol)

42. enoyl-[acyl-carrier-protein] reductase (NADH) (n-C14:1), EC 1.3.1.9
   H+ + NADH + trans-3-cis-7-myristoleoyl-[acyl-carrier protein] <-> NAD + Tetradecenoyl-ACP  (cytosol)
   Genes: NC_010628_1_6814523_6813759

43. 3-oxoacyl-[acyl-carrier-protein] synthase (n-C16:1), EC 2.3.1.179, 2.3.1.41
   H+ + Malonyl-acyl-carrierprotein- + Tetradecenoyl-ACP -> CO2 + ACP + 3-oxo-cis-palm-9-eoyl-[acyl-carrier protein]  (cytosol)
   Genes: NC_010628_1_2515293_2514070 or NC_010628_1_4586763_4587887 or NC_010628_1_5668070_5666844

44. 3-oxoacyl-[acyl-carrier-protein] reductase (n-C16:1), EC 1.1.1.100
   H+ + NADPH + 3-oxo-cis-palm-9-eoyl-[acyl-carrier protein] <-> NADP + (R)-3-hydroxy-cis-palm-9-eoyl-[acyl-carrier protein]  (cytosol)
   Genes: NC_010628_1_2895651_2896391

45. 3-hydroxyacyl-[acyl-carrier-protein] dehydratase (n-C16:1), EC 4.2.1.59, 4.2.1.58, 4.2.1.60, 4.2.1.61
   (R)-3-hydroxy-cis-palm-9-eoyl-[acyl-carrier protein] -> H2O + trans-3-cis-9-palmitoleoyl-[acyl-carrier protein]  (cytosol)

46. enoyl-[acyl-carrier-protein] reductase (NADH) (n-C16:1), EC 1.3.1.9
   H+ + NADH + trans-3-cis-9-palmitoleoyl-[acyl-carrier protein] <-> NAD + Hexadecenoyl-ACP  (cytosol)
   Genes: NC_010628_1_6814523_6813759

47. 3-oxoacyl-[acyl-carrier-protein] synthase (n-C18:1), EC 2.3.1.179, 2.3.1.41
   H+ + Malonyl-acyl-carrierprotein- + Hexadecenoyl-ACP -> CO2 + ACP + 3-oxo-cis-vacc-11-enoyl-[acyl-carrier protein]  (cytosol)
   Genes: NC_010628_1_2515293_2514070 or NC_010628_1_4586763_4587887 or NC_010628_1_5668070_5666844

48. 3-oxoacyl-[acyl-carrier-protein] reductase (n-C18:1), EC 1.1.1.100
   H+ + NADPH + 3-oxo-cis-vacc-11-enoyl-[acyl-carrier protein] <-> NADP + (R)-3-hydroxy-cis-vacc-11-enoyl-[acyl-carrier protein]  (cytosol)
   Genes: NC_010628_1_2895651_2896391

49. 3-hydroxyacyl-[acyl-carrier-protein] dehydratase (n-C18:1), EC 4.2.1.59, 4.2.1.58, 4.2.1.60, 4.2.1.61
   (R)-3-hydroxy-cis-vacc-11-enoyl-[acyl-carrier protein] -> H2O + trans-3-cis-11-vacceoyl-[acyl-carrier protein]  (cytosol)

50. enoyl-[acyl-carrier-protein] reductase (NADH) (n-C18:1), EC 1.3.1.9
   H+ + NADH + trans-3-cis-11-vacceoyl-[acyl-carrier protein] <-> NAD + Octadecenoyl-ACP  (cytosol)
   Genes: NC_010628_1_6814523_6813759

51. b-ketoacyl synthetase (Iso-C14:0), EC 2.3.1.179, 2.3.1.41
   12 H+ + 8 NADPH + 4 Malonyl-acyl-carrierprotein- + Iso-C6:0 ACP -> 4 H2O + 4 CO2 + 8 NADP + 4 ACP + Iso-C14:0 ACP  (cytosol)
   Genes: NC_010628_1_2515293_2514070 or NC_010628_1_4586763_4587887 or NC_010628_1_5668070_5666844

52. b-ketoacyl synthetase (Iso-C15:0), EC 2.3.1.179, 2.3.1.41
   12 H+ + 8 NADPH + 4 Malonyl-acyl-carrierprotein- + Iso-C7:0 ACP -> 4 H2O + 4 CO2 + 8 NADP + 4 ACP + iso-C15:0 ACP  (cytosol)
   Genes: NC_010628_1_2515293_2514070 or NC_010628_1_4586763_4587887 or NC_010628_1_5668070_5666844

53. b-ketoacyl synthetase (C15:0), EC 2.3.1.179, 2.3.1.41
   15 H+ + 10 NADPH + 5 Malonyl-acyl-carrierprotein- + Fatty Acid (n-C5:0 ACP) -> 5 H2O + 5 CO2 + 10 NADP + 5 ACP + pentadecanoyl-ACP (n-C15:0ACP)  (cytosol)
   Genes: NC_010628_1_2515293_2514070 or NC_010628_1_4586763_4587887 or NC_010628_1_5668070_5666844

54. b-ketoacyl synthetase (Iso-C16:0), EC 2.3.1.179, 2.3.1.41
   15 H+ + 10 NADPH + 5 Malonyl-acyl-carrierprotein- + Iso-C6:0 ACP -> 5 H2O + 5 CO2 + 10 NADP + 5 ACP + Iso-C16:0 ACP  (cytosol)
   Genes: NC_010628_1_2515293_2514070 or NC_010628_1_4586763_4587887 or NC_010628_1_5668070_5666844

55. b-ketoacyl synthetase (C17:0), EC 2.3.1.179, 2.3.1.41
   18 H+ + 12 NADPH + 6 Malonyl-acyl-carrierprotein- + Fatty Acid (n-C5:0 ACP) -> 6 H2O + 6 CO2 + 12 NADP + 6 ACP + heptadecanoyl-ACP (n-C17:0ACP)  (cytosol)
   Genes: NC_010628_1_2515293_2514070 or NC_010628_1_4586763_4587887 or NC_010628_1_5668070_5666844

56. MALONYL-ACPDECARBOX-RXN, EC 2.3.1.179, 2.3.1.41
   H+ + Malonyl-acyl-carrierprotein- -> CO2 + Acetyl-ACP  (cytosol)
   Genes: NC_010628_1_2515293_2514070 or NC_010628_1_4586763_4587887 or NC_010628_1_5668070_5666844

57. Acyl-[acyl-carrier-protein]:malonyl-[acyl-carrier-protein] C-acyltransferase (decarboxylating), EC 2.3.1.179, 2.3.1.41
   H+ + Malonyl-acyl-carrierprotein- + Acetyl-ACP -> CO2 + Acetoacetyl-ACP + ACP  (cytosol)
   Genes: NC_010628_1_144426_145388 or NC_010628_1_2510879_2509419 or NC_010628_1_2513882_2512920 or NC_010628_1_2515293_2514070 or NC_010628_1_4586763_4587887 or NC_010628_1_5668070_5666844 or NC_010628_1_7824676_7826193